Pyruvate metabolism in Campylobacter jejuni subsp jejuni 2008 831
Subsystem of AGORA2 Campylobacter jejuni subsp jejuni 2008 831, a genome-scale metabolic model of Campylobacter jejuni subsp jejuni 2008 831, version 2.01. It holds 14 reactions and 18 genes.

reaction | equation | compartment | EC | gene rule | PMID
aldehyde dehydrogenase (aminoacetaldehyde, nad[c]) | Aminoacetaldehyde + Water + Nicotinamide adenine dinucleotide ⇌ Glycine + 2 proton + Nicotinamide adenine dinucleotide - reduced | cytosol | 1.2.1.3 | WP_002888147.1 | -
Acetyl-CoA:carbon-dioxide ligase (ADP-forming) | Acetyl-CoA + Carboxybiotin-carboxyl-carrier protein → Holocarboxylase (biotin covalent bound to Lys residue of apoC) + Malonyl-CoA | cytosol | 6.4.1.2 | CJE161_RS03695 and CJE161_RS06150 | -
acetate kinase | Acetate + ATP ⇌ Acetyl phosphate + ADP | cytosol | 2.7.2.1 | WP_002852136.1 or CJE161_RS01560 | -
phosphotransacetylase | Acetyl-CoA + hydrogenphosphate ⇌ Acetyl phosphate + Coenzyme A | cytosol | 2.3.1.8 | CJE161_RS01565 or WP_002852305.1 | -
(R)-Acetoin racemase | (R)-Acetoin ⇌ (S)-Acetoin | cytosol | - | CJE161_RS06125 or WP_002858571.1 | -
alcohol dehydrogenase (glycerol) | D-Glyceraldehyde + proton + Nicotinamide adenine dinucleotide - reduced ⇌ Glycerol + Nicotinamide adenine dinucleotide | cytosol | 1.1.1.1 | WP_002890598.1 or CJE161_RS02065 | -
Lactaldehyde Dehydrogenase | Water + (S)-lactaldehyde + Nicotinamide adenine dinucleotide → 2 proton + L-lactate + Nicotinamide adenine dinucleotide - reduced | cytosol | 1.2.1.22 | CJE161_RS05910 | -
L-Lactate dehydrogenase, irreversible | 2 Ferricytochrome c + L-lactate → 2 Ferrocytochrome C + 2 proton + Pyruvate | cytosol | - | WP_002890177.1 or CJE161_RS02890 | -
2-aceto-2-hydroxybutanoate synthase | 2-Oxobutanoate + proton + Pyruvate → (S)-2-Aceto-2-hydroxybutanoate + Carbon dioxide | cytosol | 2.2.1.6 | WP_002852093.1 | -
D-Lactate Dehydrogenase | D-lactate + Nicotinamide adenine dinucleotide ⇌ proton + Nicotinamide adenine dinucleotide - reduced + Pyruvate | cytosol | 1.1.1.28 | - | -
Pyruvate-flavodoxin oxidoreductase (EC 1.2.7.-) | Acetyl-CoA + Carbon dioxide + Reduced ferredoxin ⇌ Coenzyme A + Oxidized ferredoxin + proton + Pyruvate | cytosol | 1.2.7.1 | WP_002851382.1 or CJE161_RS04550 | -
L-Lactate dehydrogenase (ubiquinone) | L-lactate + Ubiquinone-8 → Pyruvate + Ubiquinol-8 | cytosol | 1.1.2.3 | WP_002890177.1 or CJE161_RS02890 | -
L-Lactate dehydrogenase (menaquinone) | L-lactate + Menaquinone 8 → Menaquinol 8 + Pyruvate | cytosol | 1.1.2.3 | WP_002890177.1 or CJE161_RS02890 | -
Malic Enzyme (NADP) | L-malate + Nicotinamide adenine dinucleotide phosphate → Carbon dioxide + Nicotinamide adenine dinucleotide phosphate - reduced + Pyruvate | cytosol | 1.1.1.40 | CJE161_RS01900 | -